Phenylalanine, tyrosine and tryptophan biosynthesis - Chromobacterium phragmitis IIBBL 112-1
KEGG pathway chri00400
Organism: Chromobacterium phragmitis IIBBL 112-1 (Prokaryotes > Bacteria > Betaproteobacteria > Chromobacterium)
Genes are placed on KEGG's reference pathway by orthology. The organism may not use every step.
Class: Metabolism > Amino acid metabolism

Shikimate pathway, phosphoenolpyruvate + erythrose-4P => chorismate (module M00022, complete in this genome)
1. Phosphoenolpyruvate + D-Erythrose 4-phosphate => 2-Dehydro-3-deoxy-D-arabino-heptonate 7-phosphate. Phosphoenolpyruvate + D-Erythrose 4-phosphate + H2O <=> 2-Dehydro-3-deoxy-D-arabino-heptonate 7-phosphate + Orthophosphate (R01826, EC 2.5.1.54). Catalysed by 3-deoxy-7-phosphoheptulonate synthase: DK842_08810, DK842_14965; 3-deoxy-7-phosphoheptulonate synthase: DK842_19105.
2. 2-Dehydro-3-deoxy-D-arabino-heptonate 7-phosphate => 3-Dehydroquinate. 2-Dehydro-3-deoxy-D-arabino-heptonate 7-phosphate <=> 3-Dehydroquinate + Orthophosphate (R03083, EC 4.2.3.4). Catalysed by 3-dehydroquinate synthase: DK842_05235.
3. 3-Dehydroquinate <=> 3-Dehydroshikimate. 3-Dehydroquinate <=> 3-Dehydroshikimate + H2O (R03084, EC 4.2.1.10). Catalysed by 3-dehydroquinate dehydratase II: aroQ (DK842_12465).
4. 3-Dehydroshikimate <=> Shikimate. Shikimate + NADP+ <=> 3-Dehydroshikimate + NADPH + H+ (R02413, EC 1.1.1.25). Catalysed by shikimate dehydrogenase: DK842_03015.
5. Shikimate => Shikimate 3-phosphate. ATP + Shikimate <=> ADP + Shikimate 3-phosphate (R02412, EC 2.7.1.71). Catalysed by shikimate kinase: DK842_05230.
6. Shikimate 3-phosphate <=> 5-O-(1-Carboxyvinyl)-3-phosphoshikimate. Phosphoenolpyruvate + Shikimate 3-phosphate <=> Orthophosphate + 5-O-(1-Carboxyvinyl)-3-phosphoshikimate (R03460, EC 2.5.1.19). Catalysed by 3-phosphoshikimate 1-carboxyvinyltransferase: aroA (DK842_22285).
7. 5-O-(1-Carboxyvinyl)-3-phosphoshikimate => Chorismate. 5-O-(1-Carboxyvinyl)-3-phosphoshikimate <=> Chorismate + Orthophosphate (R01714, EC 4.2.3.5). Catalysed by chorismate synthase: DK842_13500.

Tryptophan biosynthesis, chorismate => tryptophan (module M00023, complete in this genome)
1. Chorismate => Anthranilate. Chorismate + Ammonia <=> Anthranilate + Pyruvate + H2O (R00985, EC 4.1.3.27). Catalysed by anthranilate synthase component I: DK842_18215; anthranilate synthase component II: DK842_17710; anthranilate synthase: DK842_06430. Alternatively: Chorismate + L-Glutamine <=> Anthranilate + Pyruvate + L-Glutamate (R00986, EC 4.1.3.27). Catalysed by anthranilate synthase component I: DK842_18215; anthranilate synthase component II: DK842_17710; anthranilate synthase: DK842_06430.
2. Anthranilate <=> N-(5-Phospho-D-ribosyl)anthranilate. N-(5-Phospho-D-ribosyl)anthranilate + Diphosphate <=> Anthranilate + 5-Phospho-alpha-D-ribose 1-diphosphate (R01073, EC 2.4.2.18). Catalysed by anthranilate phosphoribosyltransferase: trpD (DK842_17700).
3. N-(5-Phospho-D-ribosyl)anthranilate <=> 1-(2-Carboxyphenylamino)-1-deoxy-D-ribulose 5-phosphate (R03509, EC 5.3.1.24). Catalysed by phosphoribosylanthranilate isomerase: DK842_20735.
4. 1-(2-Carboxyphenylamino)-1-deoxy-D-ribulose 5-phosphate <=> Indoleglycerol phosphate. 1-(2-Carboxyphenylamino)-1-deoxy-D-ribulose 5-phosphate <=> Indoleglycerol phosphate + CO2 + H2O (R03508, EC 4.1.1.48). Catalysed by indole-3-glycerol phosphate synthase: DK842_20490.
5. Indoleglycerol phosphate <=> L-Tryptophan. L-Serine + Indoleglycerol phosphate <=> L-Tryptophan + D-Glyceraldehyde 3-phosphate + H2O (R02722, EC 4.2.1.20). Catalysed by tryptophan synthase alpha chain: DK842_20725; tryptophan synthase beta chain: trpB (DK842_20730).

Phenylalanine biosynthesis, chorismate => phenylpyruvate => phenylalanine (module M00024, complete in this genome)
1. Chorismate <=> Prephenate (R01715, EC 5.4.99.5). Catalysed by chorismate mutase / prephenate dehydratase: DK842_19090.
2. Prephenate => Phenylpyruvate. Prephenate <=> Phenylpyruvate + H2O + CO2 (R01373, EC 4.2.1.51, 4.2.1.91). Catalysed by cyclohexadienyl dehydratase: DK842_08230; chorismate mutase / prephenate dehydratase: DK842_19090.
3. Phenylpyruvate <=> L-Phenylalanine. L-Phenylalanine + 2-Oxoglutarate <=> Phenylpyruvate + L-Glutamate (R00694, EC 2.6.1.57, 2.6.1.9). Catalysed by histidinol-phosphate aminotransferase: DK842_09155, DK842_06210; aromatic-amino-acid transaminase: DK842_19225, DK842_07690.

Tyrosine biosynthesis, chorismate => HPP => tyrosine (module M00025, complete in this genome)
1. Chorismate <=> Prephenate. Reaction R01715 (DK842_19090), as in step 1 of module M00024.
2. Prephenate <=> 3-(4-Hydroxyphenyl)pyruvate. Prephenate + NAD+ <=> 3-(4-Hydroxyphenyl)pyruvate + CO2 + NADH + H+ (R01728, EC 1.3.1.12). Catalysed by prephenate dehydrogenase: DK842_01985.
3. 3-(4-Hydroxyphenyl)pyruvate <=> L-Tyrosine. L-Tyrosine + 2-Oxoglutarate <=> 3-(4-Hydroxyphenyl)pyruvate + L-Glutamate (R00734, EC 2.6.1.57, 2.6.1.9). Catalysed by histidinol-phosphate aminotransferase: DK842_09155, DK842_06210; aromatic-amino-acid transaminase: DK842_19225, DK842_07690.

Further reactions
* Prephenate => L-Arogenate. Oxaloacetate + L-Arogenate <=> L-Aspartate + Prephenate (R01731, EC 2.6.1.57). Catalysed by aromatic-amino-acid transaminase: DK842_19225, DK842_07690.
* L-Arogenate => L-Phenylalanine. L-Arogenate <=> L-Phenylalanine + H2O + CO2 (R00691, EC 4.2.1.51, 4.2.1.91). Catalysed by cyclohexadienyl dehydratase: DK842_08230; chorismate mutase / prephenate dehydratase: DK842_19090.
* Indoleglycerol phosphate <=> Indole. Indoleglycerol phosphate <=> Indole + D-Glyceraldehyde 3-phosphate (R02340, EC 4.2.1.20). Catalysed by tryptophan synthase alpha chain: DK842_20725; tryptophan synthase beta chain: trpB.
* Indole => L-Tryptophan. L-Serine + Indole <=> L-Tryptophan + H2O (R00674, EC 4.2.1.20). Catalysed by tryptophan synthase alpha chain: DK842_20725; tryptophan synthase beta chain: trpB.
* L-Phenylalanine => L-Tyrosine. Tetrahydrobiopterin + L-Phenylalanine + Oxygen <=> Dihydrobiopterin + L-Tyrosine + H2O (R01795, EC 1.14.16.1). Catalysed by phenylalanine-4-hydroxylase: DK842_00790.

Modules complete in this genome
* Shikimate pathway, phosphoenolpyruvate + erythrose-4P => chorismate (M00022)
* Tryptophan biosynthesis, chorismate => tryptophan (M00023)
* Phenylalanine biosynthesis, chorismate => phenylpyruvate => phenylalanine (M00024)
* Tyrosine biosynthesis, chorismate => HPP => tyrosine (M00025)
